BIFIDOSHUNT2 in an organism or community that the file does not name
Subsystem of filtered-Reactions.tbl (DriesClose/Validation-PaRMMoSaHN), a genome-scale metabolic model of an organism or community that the file does not name. It holds 20 reactions and 9 genes.

reaction | equation | compartment | EC | gene rule | PMID
rxn00216_c0: ATP:D-glucose 6-phosphotransferase | D-Glucose + ATP -> H+ + ADP + D-glucose-6-phosphate | cytosol | 2.7.1.1, 2.7.1.2 | KMAKEL_04470 | -
rxn00225_c0: ATP:acetate phosphotransferase | ATP + Acetate <-> ADP + Acetylphosphate | cytosol | 2.7.2.1 | KMAKEL_00475 | -
rxn00459_c0: 2-phospho-D-glycerate hydro-lyase (phosphoenolpyruvate-forming) | 2-Phospho-D-glycerate <-> H2O + Phosphoenolpyruvate | cytosol | 4.2.1.11 | KMAKEL_01770 or KMAKEL_20325 | -
rxn00148_c0: ATP:pyruvate 2-O-phosphotransferase | H+ + ADP + Phosphoenolpyruvate -> Pyruvate + ATP | cytosol | 2.7.1.40 | KMAKEL_13510 | -
rxn00499_c0: (S)-Lactate:NAD+ oxidoreductase | NAD + L-Lactate <-> Pyruvate + H+ + NADH | cytosol | 1.1.1.27 | KMAKEL_20560 | -
rxn00304_c0: GTP:pyruvate 2-O-phosphotransferase | H+ + Phosphoenolpyruvate + GDP -> Pyruvate + GTP | cytosol | 2.7.1.40 | KMAKEL_13510 | -
rxn00411_c0: CTP:pyruvate 2-O-phosphotransferase | H+ + Phosphoenolpyruvate + CDP -> Pyruvate + CTP | cytosol | 2.7.1.40 | KMAKEL_13510 | -
rxn00460_c0: UTP:pyruvate 2-O-phosphotransferase | H+ + UDP + Phosphoenolpyruvate -> Pyruvate + UTP | cytosol | 2.7.1.40 | KMAKEL_13510 | -
rxn00517_c0: ITP:pyruvate 2-O-phosphotransferase | H+ + Phosphoenolpyruvate + IDP -> Pyruvate + ITP | cytosol | 2.7.1.40 | KMAKEL_13510 | -
rxn00840_c0: dATP:pyruvate 2-O-phosphotransferase | H+ + Phosphoenolpyruvate + dADP -> Pyruvate + dATP | cytosol | 2.7.1.40 | KMAKEL_13510 | -
rxn01354_c0: dGTP:pyruvate 2-O-phosphotransferase | H+ + Phosphoenolpyruvate + dGDP -> Pyruvate + dGTP | cytosol | 2.7.1.40 | KMAKEL_13510 | -
rxn01667_c0: NTP:pyruvate O2-phosphotransferase | H+ + Phosphoenolpyruvate + NDP -> Pyruvate + NTP | cytosol | 2.7.1.40 | KMAKEL_13510 | -
rxn00781_c0: D-Glyceraldehyde-3-phosphate:NAD+ oxidoreductase(phosphorylating) | Phosphate + NAD + Glyceraldehyde3-phosphate <-> H+ + NADH + 1,3-Bisphospho-D-glycerate | cytosol | 1.2.1.12 | KMAKEL_15705 | -
rxn01100_c0: ATP:3-phospho-D-glycerate 1-phosphotransferase | ATP + 3-Phosphoglycerate <-> ADP + 1,3-Bisphospho-D-glycerate | cytosol | 2.7.2.3 | KMAKEL_15710 | -
rxn01116_c0: D-Ribulose-5-phosphate 3-epimerase | D-Ribulose5-phosphate <-> D-Xylulose5-phosphate | cytosol | 5.1.3.1 | KMAKEL_12820 | -
rxn01169_c0: ATP:beta-D-glucose 6-phosphotransferase | beta-D-Glucose + ATP -> H+ + ADP + beta-D-Glucose 6-phosphate | cytosol | 2.7.1.1, 2.7.1.2 | KMAKEL_04470 | -
rxn02228_c0: 3-Mercaptolactate:NAD+ oxidoreductase | NAD + 3-Mercaptolactate <-> H+ + NADH + Mercaptopyruvate | cytosol | 1.1.1.27 | KMAKEL_20560 | -
rxn02936_c0: 3-Phospho-D-erythronate hydro-lyase | 3-Phospho-D-erythronate <-> H2O + Phosphoenol-4-deoxy-3-tetrulosonate | cytosol | 4.2.1.11 | KMAKEL_01770 or KMAKEL_20325 | -
rxn15249_c0: ATP:alpha-D-glucose 6-phosphotransferase | ATP + ALPHA-D-GLUCOSE -> H+ + ADP + 6-O-phosphonato-alpha-D-glucopyranose | cytosol | 2.7.1.1, 2.7.1.2 | KMAKEL_04470 | -
rxn33862_c0: Ribulose Phosphate 3 Epimerase | L-ribulose-5-phosphate <-> L-Xylulose 5-phosphate | cytosol | 5.1.3.1 | KMAKEL_12820 | -

Genes: KMAKEL_13510, KMAKEL_04470, KMAKEL_00475, KMAKEL_01770, KMAKEL_20325, KMAKEL_20560, KMAKEL_15705, KMAKEL_15710, KMAKEL_12820